Purine catabolism in Enterococcus caccae ATCC BAA-1240
Subsystem of AGORA 1.03 Enterococcus caccae ATCC BAA-1240, a genome-scale metabolic model of Enterococcus caccae ATCC BAA-1240. It holds 17 reactions and 16 genes.

reaction | equation | compartment | EC | gene rule | PMID
5AIZCDC: 5aizc decarboxylase | 5-amino-1-(5-phospho-D-ribosyl)imidazole-4-carboxylate + H+ => 5-amino-1-(5-phospho-D-ribosyl)imidazole + CO2 | cytosol | - | (g.30368.CDS.851 and g.30368.CDS.285) or g.30368.CDS.285 or g.30368.CDS.851 | -
ADA: Adenosine Deaminase | Adenosine + H2O + H+ => Inosine + Ammonium | cytosol | 3.5.4.4 | g.30368.CDS.2374 | -
PUNP5: Purine-Nucleoside Phosphorylase (Inosine) | Inosine + phosphate <=> Hypoxanthine + alpha-D-Ribose 1-phosphate | cytosol | 2.4.2.1, 2.4.2.15 | g.30368.CDS.2843 or g.30368.CDS.2836 | -
PUNP6: Purine-Nucleoside Phosphorylase (Deoxyinosine) | Deoxyinosine + phosphate <=> 2-Deoxy-D-ribose 1-phosphate + Hypoxanthine | cytosol | 2.4.2.1, 2.4.2.4 | g.30368.CDS.2836 or g.30368.CDS.2843 | -
PUNP2: Purine-Nucleoside Phosphorylase (Deoxyadenosine) | 2-deoxyadenosine + phosphate <=> 2-Deoxy-D-ribose 1-phosphate + Adenine | cytosol | 2.4.2.1 | g.30368.CDS.2843 or g.30368.CDS.2836 | -
PUNP4: Purine-Nucleoside Phosphorylase (Deoxyguanosine) | Deoxyguanosine + phosphate <=> 2-Deoxy-D-ribose 1-phosphate + Guanine | cytosol | 2.4.2.1, 2.4.2.4 | g.30368.CDS.2843 or g.30368.CDS.2836 | -
GUAD: Guanine Deaminase | Guanine + H2O + H+ => Ammonium + Xanthine | cytosol | 3.5.4.3 | g.30368.CDS.2374 | -
XPPT: xanthine phosphoribosyltransferase | 5-Phospho-alpha-D-ribose 1-diphosphate + Xanthine => Diphosphate + Xanthosine 5-phosphate | cytosol | 2.4.2.22, 2.4.2.8 | g.30368.CDS.2226 or g.30368.CDS.548 | -
r0502: Xanthine:NAD+ Oxidoreductase | H2O + NAD+ + Xanthine => H+ + NADH + Urate | cytosol | - | g.30368.CDS.239 and unknown genes | -
PUNP3: Purine-Nucleoside Phosphorylase (Guanosine) | Guanosine + phosphate <=> Guanine + alpha-D-Ribose 1-phosphate | cytosol | 2.4.2.1, 2.4.2.15 | g.30368.CDS.2836 or g.30368.CDS.2843 | -
ADNUC: adenosine hydrolase | Adenosine + H2O => Adenine + D-ribose | cytosol | 3.2.2.1, 3.2.2.7, 3.2.2.8 | g.30368.CDS.241 or g.30368.CDS.2798 | -
ALLTN: allantoinase | Allantoin + H2O => allantoate + H+ | cytosol | 3.5.2.5 | g.30368.CDS.630 | -
ALLTAMH2: allantoate amidinohydrolase decarboxylating | allantoate + H2O + 2 H+ => CO2 + Ammonium + Ureidoglycine | cytosol | - | g.30368.CDS.298 | -
URDGLYAH: Ureidoglycine aminohydrolase | H2O + Ureidoglycine <=> Ammonium + (-)-Ureidoglycolate | cytosol | - | g.30368.CDS.298 | -
URDGLYCD: ureidoglycolate dehydrogenase | NAD+ + (-)-Ureidoglycolate => H+ + NADH + Oxalureate | cytosol | 1.1.1.154, 1.1.1.350 | (g.30368.CDS.414 or g.30368.CDS.272) or (g.30368.CDS.272 or g.30368.CDS.414) | -
URDGLYCR: (S)-urdglyc[c]:nad[c]P+ oxidoreductase | NADP+ + (-)-Ureidoglycolate <=> H+ + NADPH + Oxalureate | cytosol | - | (g.30368.CDS.272 or g.30368.CDS.414) or (g.30368.CDS.272 or g.30368.CDS.414) | -
NTD11: 5-Nucleotidase (IMP) | H2O + IMP => Inosine + phosphate | cytosol | 3.1.3.5, 3.1.3.99 | g.30368.CDS.2665 or g.30368.CDS.864 | -

Genes: g.30368.CDS.851, g.30368.CDS.285, g.30368.CDS.2374, g.30368.CDS.241, g.30368.CDS.2798, g.30368.CDS.298, g.30368.CDS.630, g.30368.CDS.2665, g.30368.CDS.864, g.30368.CDS.2843, g.30368.CDS.2836, g.30368.CDS.414, g.30368.CDS.272, g.30368.CDS.2226, g.30368.CDS.548, g.30368.CDS.239